Pathway: Flagellar assembly - Geobacillus sp. Y4.1MC1
KEGG pathway gmc02040
Organism: Geobacillus sp. Y4.1MC1 (Prokaryotes > Bacteria > Bacilli > Geobacillus)
Derived from the reference map by orthology, which does not show that the pathway is active here.
Only part of this genome's gene assignments is listed here.
Class: Cellular Processes > Cell motility

## Genes
- GY4MC1_3669: fagellar hook-basal body protein [K02392]
- GY4MC1_2685: ATPase, FliI\/YscN family [K02412; EC 7.4.2.8]
- GY4MC1_2684: flagellar export protein FliJ [K02413]
- GY4MC1_2676: CheC, inhibitor of MCP methylation / FliN fusion protein [K02417]
- GY4MC1_0363: flagellar protein FliS [K02422]
- GY4MC1_0364: flagellar protein [K02423]
- GY4MC1_0411: RNA polymerase, sigma 54 subunit, RpoN [K03092]
